Organism: Mus musculus
Category: Metabolite Pathway / Metabolic
Propagated by homology from PW015983

Reactions and transport
1. L-Serine + PC(14:1(9Z)/22:6(4Z,7Z,10Z,13Z,16Z,19Z)) => Choline + PS(14:1(9Z)/22:6(4Z,7Z,10Z,13Z,16Z,19Z)); catalyst: Phosphatidylserine synthase 1 (Ptdss1); EC 2.7.8.-
2. Transport: PS(14:1(9Z)/22:6(4Z,7Z,10Z,13Z,16Z,19Z)) [Endoplasmic Reticulum Membrane] => PS(14:1(9Z)/22:6(4Z,7Z,10Z,13Z,16Z,19Z)) [Mitochondrial Inner Membrane]
3. PS(14:1(9Z)/22:6(4Z,7Z,10Z,13Z,16Z,19Z)) => PE(14:1(9Z)/22:6(4Z,7Z,10Z,13Z,16Z,19Z)) + Carbon dioxide; catalyst: Phosphatidylserine decarboxylase proenzyme, mitochondrial (Pisd)
4. Transport: PE(14:1(9Z)/22:6(4Z,7Z,10Z,13Z,16Z,19Z)) [Endoplasmic Reticulum Membrane] => PE(14:1(9Z)/22:6(4Z,7Z,10Z,13Z,16Z,19Z)) [Mitochondrial Inner Membrane]
5. Ethanolamine + Adenosine triphosphate => Adenosine diphosphate + Hydrogen Ion + O-Phosphoethanolamine; catalyst: Choline kinase alpha (Chka); EC 2.7.1.82
6. Cytidine triphosphate + O-Phosphoethanolamine => CDP-Ethanolamine + Pyrophosphate; catalyst: Ethanolamine-phosphate cytidylyltransferase (Pcyt2); EC 2.7.7.14
7. CDP-Ethanolamine + DG(14:1(9Z)/22:6(4Z,7Z,10Z,13Z,16Z,19Z)/0:0) => Cytidine monophosphate + PE(14:1(9Z)/22:6(4Z,7Z,10Z,13Z,16Z,19Z)); catalyst: Choline/ethanolaminephosphotransferase 1 (Cept1)

Linked pathways
Phosphatidylcholine Biosynthesis via PC(14:1(9Z)/22:6(4Z,7Z,10Z,13Z,16Z,19Z))

Proteins
Phosphatidylserine synthase 1 (Ptdss1, Q99LH2); Ethanolamine-phosphate cytidylyltransferase (Pcyt2, Q922E4); Choline kinase alpha (Chka, O54804); Choline/ethanolaminephosphotransferase 1 (Cept1, Q8BGS7); Phosphatidylserine decarboxylase proenzyme, mitochondrial (Pisd, Q8BSF4)

Metabolites
Adenosine diphosphate; Adenosine triphosphate; CDP-Ethanolamine; Carbon dioxide; Choline; Cytidine monophosphate; Cytidine triphosphate; DG(14:1(9Z)/22:6(4Z,7Z,10Z,13Z,16Z,19Z)/0:0); Ethanolamine; Hydrogen Ion; L-Serine; O-Phosphoethanolamine; PC(14:1(9Z)/22:6(4Z,7Z,10Z,13Z,16Z,19Z)); PE(14:1(9Z)/22:6(4Z,7Z,10Z,13Z,16Z,19Z)); PS(14:1(9Z)/22:6(4Z,7Z,10Z,13Z,16Z,19Z)); Pyrophosphate

Description
Phosphatidylethanolamines (PE) are a class of phospholipids that incorporate a phosphoric acid headgroup into a diacylglycerol backbone. They are the second most abundant phospholipid in eukaryotic cell membranes, and contrary to phosphatidylcholine, it is concentrated with phosphatidylserine in the cell membrane's inner leaflet. In the visualization, all enzymes that are dark green in colour are membrane-localized. The first pathway synthesizes phosphatidylethanolamine from ethanolamine via the Kennedy pathway. First, the cytosol-localized enzyme choline/ethanolamine kinase catalyzes the conversion of choline into phosphocholine. Second, choline-phosphate cytidylyltransferase, localized to the endoplasmic reticulum membrane, catalyzes the conversion of phosphocholine to CDP-choline. Last, choline/ethanolaminephosphotransferase catalyzes phosphatidylcholine biosynthesis from CDP-choline. It requires either magnesium or manganese ions as cofactors. Phosphatidylethanolamine is also synthesized from phosphatidylserine at the mitochondrial inner membrane by phosphatidylserine decarboxylase. Phosphatidylserine, itself, is synthesized using a base-exchange reaction with phosphatidylcholine. This reaction is catalyzed by phosphatidylserine synthase which is located in the endoplasmic reticulum membrane.

References
PMID 19468303, PMID 15489334, PMID 15161093, PMID 21183079, PMID 10432300, PMID 16141072, PMID 6862014

Pathway: Phosphatidylethanolamine Biosynthesis PE(14:1(9Z)/22:6(4Z,7Z,10Z,13Z,16Z,19Z)) (SMP0071337, PW072353)